Arginine and proline metabolism in Staphylococcus aureus M0999
Subsystem of AGORA2 Staphylococcus aureus M0999, a genome-scale metabolic model of Staphylococcus aureus M0999, version 2.01. It holds 24 reactions and 25 genes.

1. 5-deoxyadenosine nuclosidase (5DOAN)
   5-Deoxyadenosine + H2O -> 5-deoxyribose + Adenine  (cytosol)

2. acetylornithine transaminase (ACOTA), EC 2.6.1.11
   N(2)-acetyl-L-ornithine + 2-Oxoglutarate <-> 2-acetamido-5-oxopentanoate + L-glutamate  (cytosol)
   Genes: 1158706.3.131_7.peg

3. ornithine transacetylase (ORNTAC), EC 2.3.1.35
   N(2)-acetyl-L-ornithine + L-glutamate <-> N-acetyl-L-glutamate(2-) + Ornithine  (cytosol)
   Genes: 1158706.3.1941_17.peg

4. acetylglutamate kinase (ACGK), EC 2.7.2.8
   N-acetyl-L-glutamate(2-) + ATP -> N-acetyl-L-gamma-glutamyl phosphate(3-) + ADP  (cytosol)
   Genes: 1158706.3.130_19_1.peg

5. ornithine transaminase (ORNTA), EC 2.6.1.13
   2-Oxoglutarate + Ornithine -> L-Glutamate 5-semialdehyde + L-glutamate  (cytosol)
   Genes: U3Y_RS04695

6. Adenosylmethionine Decarboxylase (ADMDC), EC 4.1.1.50
   S-Adenosyl-L-methionine + H+ -> S-Adenosylmethioninamine + CO2  (cytosol)

7. allophanate hydrolase (ALPHNH), EC 3.5.1.54
   Allophanate + H2O + 3 H+ -> 2 CO2 + 2 Ammonium  (cytosol)
   Genes: (U3Y_RS11605 or U3Y_RS07330) and (U3Y_RS11600 or U3Y_RS07335)

8. amidase (AMID), EC 3.5.1.4
   4-Guanidinobutanamide + H2O -> 4-Guanidinobutanoate + Ammonium  (cytosol)
   Genes: U3Y_RS13820

9. amidase (AMID2), EC 3.5.1.4
   H2O + 2-Phenylacetamide -> Ammonium + phenylacetate  (cytosol)
   Genes: U3Y_RS13820

10. amidase (AMID4), EC 3.5.1.4
   Acetamide + H2O -> Acetate + Ammonium  (cytosol)
   Genes: U3Y_RS13820

11. amidase (AMID5), EC 3.5.1.4
   Acrylamide + H2O -> acrylate + Ammonium  (cytosol)
   Genes: U3Y_RS13820

12. Arginine deiminase (ARGDA), EC 3.5.3.6
   L-arginine + H2O -> L-citrulline + Ammonium  (cytosol)
   Genes: U3Y_RS16810

13. arginine decarboxylase (ARGDC), EC 4.1.1.19
   L-arginine + H+ -> agmatinium(2+) + CO2  (cytosol)
   Genes: U3Y_RS06140

14. agmatinase (AGMT), EC 3.5.3.11
   agmatinium(2+) + H2O -> Putrescine + Urea  (cytosol)

15. urease (UREA), EC 3.5.1.5
   H2O + 2 H+ + Urea -> CO2 + 2 Ammonium  (cytosol)
   Genes: (U3Y_RS15095 and U3Y_RS15100 and U3Y_RS15105) or (U3Y_RS15120 and U3Y_RS15110 and U3Y_RS15115 and U3Y_RS15125)

16. Carbamate kinase (CBMKr), EC 2.7.2.2
   ATP + CO2 + Ammonium <-> ADP + Carbamoyl phosphate + 2 H+  (cytosol)
   Genes: U3Y_RS16795 or U3Y_RS09425

17. L-Erythro-4-Hydroxyglutamate:2-Oxoglutarate Aminotransferase (EHGLAT), EC 2.6.1.1
   2-Oxoglutarate + erythro-4-hydroxy-L-glutamate(1-) -> 4-hydroxy-2-oxoglutarate(2-) + L-glutamate  (cytosol)
   Genes: U3Y_RS13460

18. methylthioadenosine nucleosidase (MTAN), EC 3.2.2.16
   5-Methylthioadenosine + H2O -> 5-Methylthio-D-ribose + Adenine  (cytosol)
   Genes: U3Y_RS11550 and U3Y_RS11550

19. Nitric Oxide Synthase (Intermediate Forming) (NOS1), EC 1.14.13.39
   L-arginine + H+ + NADPH + O2 -> H2O + NADP+ + N-(omega)-Hydroxyarginine  (cytosol)
   Genes: U3Y_RS13355

20. N-(omega)-Hydroxyarginine,NADPH:oxygen oxidoreductase (nitric-oxide-forming) (NWHARGOX), EC 1.14.13.165
   NADPH + 2 N-(omega)-Hydroxyarginine + 2 O2 -> 2 L-citrulline + 2 H2O + H+ + NADP+ + 2 Nitric oxide  (cytosol)
   Genes: U3Y_RS13355

21. L-ProlineNADP+ 5-oxidoreductase (P5CRyr), EC 1.5.1.2
   NADP+ + L-proline <-> 1-Pyrroline-5-carboxylate + 2 H+ + NADPH  (cytosol)
   Genes: U3Y_RS11085

22. L-ProlineNAD+ 5-Oxidoreductase (PRO1x), EC 1.5.1.2, 1.5.99.8
   NAD+ + L-proline -> 1-Pyrroline-5-carboxylate + 2 H+ + NADH  (cytosol)
   Genes: U3Y_RS11085

23. Proline Dehydrogenase (PROD2), EC 1.5.-.-, 1.5.99.8
   FAD + L-proline -> 1-Pyrroline-5-carboxylate + FADH2 + H+  (cytosol)
   Genes: U3Y_RS12355

24. Proline dehydrogenase (trans-4-Hydroxy-L-proline) (PROD3), EC 1.5.99.8
   trans-4-hydroxy-L-proline + FAD <-> L-1-Pyrroline-3-hydroxy-5-carboxylate + FADH2 + H+  (cytosol)
   Genes: U3Y_RS12355

Genes: 1158706.3.130_19_1.peg, 1158706.3.131_7.peg, U3Y_RS11605, U3Y_RS07330, U3Y_RS11600, U3Y_RS07335, U3Y_RS13820, U3Y_RS16810, U3Y_RS06140, U3Y_RS16795, U3Y_RS09425, U3Y_RS13460, U3Y_RS11550, U3Y_RS13355, U3Y_RS04695, 1158706.3.1941_17.peg, U3Y_RS11085, U3Y_RS12355, U3Y_RS15095, U3Y_RS15100, U3Y_RS15105, U3Y_RS15120, U3Y_RS15110, U3Y_RS15115, U3Y_RS15125